One subsystem of 262727.7 (emmamglass/PATHGENN), a genome-scale metabolic model of Haemophilus influenzae R2846: 10 reactions and 10 genes.
The model file names no subsystems; reactions are grouped by the subsystem or pathway that their identifiers have in BiGG, VMH, KEGG or MetaCyc, so a group may be only a fragment of its pathway.
Gene identifiers with a prefix, such as hip:CGSHiEE_00650, appear to be sequence matches in KEGG and can belong to other species.

1. Phosphoribosyladenosine Triphosphate:Pyrophosphate Phosphoribosyltransferase, EC 2.4.2.17
   ATP + PRPP => Phosphoribosyl-ATP + PPi + H+  (cytosol)
   Genes: hip:CGSHiEE_00650

2. Phosphoribosyl-Atp Pyrophosphatase, EC 3.6.1.31
   H2O + Phosphoribosyl-ATP => Phosphoribosyl-AMP + PPi + 2 H+  (cytosol)
   Genes: vff:VITFI_CDS0187 or hin:HI0475

3. 1-(5-phospho-D-ribosyl)-AMP 1,6-hydrolase, EC 3.5.4.19
   H2O + Phosphoribosyl-AMP <=> phosphoribosylformiminoaicar-phosphate  (cytosol)
   Genes: vff:VITFI_CDS0187 or hin:HI0475

4. 1-(5-Phosphoribosyl)-5-[(5-Phosphoribosylamino)Methylideneamino]Imidazole-4-Carboxamide Ketol-Isomerase, EC 5.3.1.16
   phosphoribosylformiminoaicar-phosphate <=> phosphoribulosylformimino-AICAR-phosphate  (cytosol)
   Genes: hin:HI0473

5. GLUTAMIDOTRANS-RXN, EC 2.4.2.-, 4.1.3.-, 4.3.2.10
   phosphoribulosylformimino-AICAR-phosphate + L-Glutamine => D-erythro-imidazol-glycerol-phosphate + L-Glutamate + H+ + AICAR  (cytosol)
   Genes: hil:HICON_09400 or hit:NTHI0603

6. 5-Amino-2-oxopentanoate:2-oxoglutarate aminotransferase, EC 2.6.1.9
   imidazole acetol-phosphate + L-Glutamate <=> L-histidinol-phosphate + 2-Oxoglutarate  (cytosol)
   Genes: hip:CGSHiEE_00640 or hie:R2846_1176

7. HISTIDPHOS-RXN, EC 3.1.3.15
   H2O + L-histidinol-phosphate => Phosphate + L-Histidinol  (cytosol)
   Genes: hip:CGSHiEE_00635

8. Histidinol dehydrogenase, EC 1.1.1.23
   L-Histidinol + NAD <=> NADH + H+ + L-Histidinal  (cytosol)
   Genes: hip:CGSHiEE_00645

9. Histidinal dehydrogenase, EC 1.1.1.23
   L-Histidinal + H2O + NAD <=> L-Histidine + NADH + 2 H+  (cytosol)
   Genes: hip:CGSHiEE_00645

10. D-erythro-1-(Imidazol-4-yl)glycerol 3-phosphate hydro-lyase, EC 4.2.1.19
   D-erythro-imidazol-glycerol-phosphate => H2O + imidazole acetol-phosphate  (cytosol)
   Genes: hip:CGSHiEE_00635

Subsystem: Histidine metabolism